A KEGG organism pathway
Organism: Klebsiella michiganensis RC10 (Prokaryotes > Bacteria > Enterobacteria > Klebsiella)
Genes are placed on KEGG's reference pathway by orthology. The organism may not use every step.

[Reactions]
* (3S,6R)-6-Isopropenyl-3-methyl-2-oxo-oxepanone => (5R)-6-Hydroxy-5-isopropenyl-2-methylhexanoate. (3S,6R)-6-Isopropenyl-3-methyl-2-oxo-oxepanone + H2O <=> (5R)-6-Hydroxy-5-isopropenyl-2-methylhexanoate (R06391, EC 3.1.1.83). Catalysed by epsilon-lactone hydrolase: VW41_09205, VW41_00835.
* (4R,7R)-4-Isopropenyl-7-methyl-2-oxo-oxepanone => (3R)-6-Hydroxy-3-isopropenyl-heptanoate. (4R,7R)-4-Isopropenyl-7-methyl-2-oxo-oxepanone + H2O <=> (3R)-6-Hydroxy-3-isopropenyl-heptanoate (R06390, EC 3.1.1.83). Catalysed by epsilon-lactone hydrolase: VW41_09205, VW41_00835.
* Perillyl aldehyde => Perillic acid. Perillyl aldehyde + H2O + NAD+ <=> Perillic acid + NADH + H+ (R06366, EC 1.2.1.3). Catalysed by aldehyde dehydrogenase (NAD+): VW41_10500, VW41_06375.
* (3S,6S)-6-Isopropenyl-3-methyl-2-oxo-oxepanone => (5S)-6-Hydroxy-5-isopropenyl-2-methylhexanoate. (3S,6S)-6-Isopropenyl-3-methyl-2-oxo-oxepanone + H2O <=> (5S)-6-Hydroxy-5-isopropenyl-2-methylhexanoate (R06393, EC 3.1.1.83). Catalysed by epsilon-lactone hydrolase: VW41_09205, VW41_00835.
* (4S,7R)-4-Isopropenyl-7-methyl-2-oxo-oxepanone => (3S)-6-Hydroxy-3-isopropenyl-heptanoate. (4S,7R)-4-Isopropenyl-7-methyl-2-oxo-oxepanone + H2O <=> (3S)-6-Hydroxy-3-isopropenyl-heptanoate (R06392, EC 3.1.1.83). Catalysed by epsilon-lactone hydrolase: VW41_09205, VW41_00835.

The pathway described above: Limonene and pinene degradation - Klebsiella michiganensis RC10
KEGG pathway kmi00903
Class: Metabolism > Metabolism of terpenoids and polyketides
